Pentose phosphate pathway in an organism or community that the file does not name
Subsystem of Tepidimicrobiaceae_MAG_07_testmultiplegenomes (TheMEMOLab/SalmonMicrobialGenomeAtlas_SMGA), a genome-scale metabolic model of an organism or community that the file does not name. It holds 11 reactions and 12 genes.

1. Deoxyribokinase, EC 2.7.1.15
   ATP + 2-deoxy-D-ribose → 2-deoxy-D-ribose 5-phosphate(2-) + ADP + proton  (cytosol)
   Genes: Tepidimicrobiaceae_MAG_07__testmultiplegenomes.RAST.CDS.4150 or Tepidimicrobiaceae_MAG_07__testmultiplegenomes.RAST.CDS.2506

2. 2-Deoxy-D-ribose-5-phosphate acetaldehyde-lyase
   2-deoxy-D-ribose 5-phosphate(2-) ⇌ Acetaldehyde + Glyceraldehyde 3-phosphate  (cytosol)
   Genes: Tepidimicrobiaceae_MAG_07__testmultiplegenomes.RAST.CDS.2248

3. Transaldolase, EC 2.2.1.2
   Glyceraldehyde 3-phosphate + Sedoheptulose 7-phosphate ⇌ D-Erythrose 4-phosphate + D-Fructose 6-phosphate  (cytosol)
   Genes: Tepidimicrobiaceae_MAG_07__testmultiplegenomes.RAST.CDS.3148

4. Sedoheptulose 1,7-bisphosphate D-glyceraldehyde-3-phosphate-lyase, EC 4.1.2, 4.1.2.13
   Sedoheptulose 1,7-bisphosphate ⇌ Dihydroxyacetone phosphate + D-Erythrose 4-phosphate  (cytosol)
   Genes: Tepidimicrobiaceae_MAG_07__testmultiplegenomes.RAST.CDS.3147

5. Transketolase, EC 2.2.1.1
   D-Erythrose 4-phosphate + D-xylulose 5-phosphate(2-) ⇌ D-Fructose 6-phosphate + Glyceraldehyde 3-phosphate  (cytosol)
   Genes: (Tepidimicrobiaceae_MAG_07__testmultiplegenomes.RAST.CDS.4052 or Tepidimicrobiaceae_MAG_07__testmultiplegenomes.RAST.CDS.2825) or Tepidimicrobiaceae_MAG_07__testmultiplegenomes.RAST.CDS.4053

6. Transketolase, EC 2.2.1.1
   alpha-D-Ribose 5-phosphate + D-xylulose 5-phosphate(2-) ⇌ Glyceraldehyde 3-phosphate + Sedoheptulose 7-phosphate  (cytosol)
   Genes: (Tepidimicrobiaceae_MAG_07__testmultiplegenomes.RAST.CDS.2825 or Tepidimicrobiaceae_MAG_07__testmultiplegenomes.RAST.CDS.4052) or Tepidimicrobiaceae_MAG_07__testmultiplegenomes.RAST.CDS.4053

7. ATPSedoheptulose 7-phosphate 1-phosphotransferase, EC 2.7.1, 2.7.1.11
   ATP + Sedoheptulose 7-phosphate → ADP + proton + Sedoheptulose 1,7-bisphosphate  (cytosol)
   Genes: Tepidimicrobiaceae_MAG_07__testmultiplegenomes.RAST.CDS.2801

8. Ribokinase, EC 2.7.1.15
   ATP + D-ribose → ADP + proton + alpha-D-Ribose 5-phosphate  (cytosol)
   Genes: Tepidimicrobiaceae_MAG_07__testmultiplegenomes.RAST.CDS.2506 or Tepidimicrobiaceae_MAG_07__testmultiplegenomes.RAST.CDS.4150

9. Phosphoribosylpyrophosphate Synthetase, EC 2.7.6.1
   ATP + alpha-D-Ribose 5-phosphate ⇌ AMP + proton + 5-Phospho-alpha-D-ribose 1-diphosphate  (cytosol)
   Genes: Tepidimicrobiaceae_MAG_07__testmultiplegenomes.RAST.CDS.3728

10. Ribose-5-Phosphate Isomerase, EC 5.3.1.6
   alpha-D-Ribose 5-phosphate ⇌ D-ribulose 5-phosphate(2-)  (cytosol)
   Genes: Tepidimicrobiaceae_MAG_07__testmultiplegenomes.RAST.CDS.2124

11. Ribulose 5-Phosphate 3-Epimerase, EC 5.1.3.1
   D-ribulose 5-phosphate(2-) ⇌ D-xylulose 5-phosphate(2-)  (cytosol)
   Genes: Tepidimicrobiaceae_MAG_07__testmultiplegenomes.RAST.CDS.1920

Genes: Tepidimicrobiaceae_MAG_07__testmultiplegenomes.RAST.CDS.4150, Tepidimicrobiaceae_MAG_07__testmultiplegenomes.RAST.CDS.2506, Tepidimicrobiaceae_MAG_07__testmultiplegenomes.RAST.CDS.2248, Tepidimicrobiaceae_MAG_07__testmultiplegenomes.RAST.CDS.3147, Tepidimicrobiaceae_MAG_07__testmultiplegenomes.RAST.CDS.2801, Tepidimicrobiaceae_MAG_07__testmultiplegenomes.RAST.CDS.3728, Tepidimicrobiaceae_MAG_07__testmultiplegenomes.RAST.CDS.1920, Tepidimicrobiaceae_MAG_07__testmultiplegenomes.RAST.CDS.2124, Tepidimicrobiaceae_MAG_07__testmultiplegenomes.RAST.CDS.3148, Tepidimicrobiaceae_MAG_07__testmultiplegenomes.RAST.CDS.2825, Tepidimicrobiaceae_MAG_07__testmultiplegenomes.RAST.CDS.4052, Tepidimicrobiaceae_MAG_07__testmultiplegenomes.RAST.CDS.4053